noradrenaline and adrenaline degradation in an organism or community that the file does not name
Subsystem of Generated from BioCyc Pathway/Genome Database (SystemsBioinformatics/pub-data), a genome-scale metabolic model of an organism or community that the file does not name. It holds 4 reactions and 3 genes.
The model file names no subsystems; reactions are grouped by the subsystem or pathway that their identifiers have in BiGG, VMH, KEGG or MetaCyc, so a group may be only a fragment of its pathway.

1. 3,4-Dihydroxyphenylethyleneglycol:NAD+ oxidoreductase, EC 1.1.1.1
   3,4-dihydroxyphenylglycol + NAD+ <=> 3,4-dihydroxyphenylglycolaldehyde + NADH + H+  (CCO-CYTOSOL)
   Genes: BP3751
   Note: BIOCYC: RXN-10911

2. 3,4-Dihydroxymandelaldehyde:NAD+ oxidoreductase, EC 1.2.1.3
   3,4-dihydroxyphenylglycolaldehyde + NAD+ + H2O => 3,4-dihydroxymandelate + NADH + 2 H+  (CCO-CYTOSOL)
   Genes: (BP0360) or (BP2157)
   Note: BIOCYC: RXN-10912

3. 3,4-dihydroxyphenylglycol dehydrogenase, EC 1.1.1.1
   3-methoxy-4-hydroxyphenylglycol + NAD+ <=> 3-methoxy-4-hydroxyphenylglycolaldehyde + NADH + H+  (CCO-CYTOSOL)
   Genes: BP3751
   Note: BIOCYC: RXN-10915

4. 3-Methoxy-4-hydroxyphenylglycolaldehyde:NAD+ oxidoreductase, EC 1.2.1.3
   3-methoxy-4-hydroxyphenylglycolaldehyde + NAD+ + H2O => vanillyl mandelate + NADH + 2 H+  (CCO-CYTOSOL)
   Genes: (BP0360) or (BP2157)
   Note: BIOCYC: RXN-10917

Genes: BP0360, BP2157, BP3751